# Valine, leucine and isoleucine degradation - Clostridium tetani E88
KEGG pathway ctc00280
Organism: Clostridium tetani E88 (Prokaryotes > Bacteria > Clostridia > Clostridium)
Projected from a reference pathway through KEGG orthologs, so not all of it need apply to this organism.
Class: Metabolism > Amino acid metabolism

Reactions
L-Leucine <=> 4-Methyl-2-oxopentanoate. L-Leucine + 2-Oxoglutarate <=> 4-Methyl-2-oxopentanoate + L-Glutamate (R01090, EC 2.6.1.42). Catalysed by branched-chain amino acid aminotransferase: CTC_01738.
Enzyme N6-(dihydrolipoyl)lysine => Enzyme N6-(lipoyl)lysine. Enzyme N6-(dihydrolipoyl)lysine + NAD+ <=> Enzyme N6-(lipoyl)lysine + NADH + H+ (R07618, EC 1.8.1.4). Catalysed by dihydrolipoyl dehydrogenase: CTC_02047.
(S)-2-Methylbutanoyl-CoA => 2-Methylbut-2-enoyl-CoA. (S)-2-Methylbutanoyl-CoA + Acceptor <=> 2-Methylbut-2-enoyl-CoA + Reduced acceptor (R03172, EC 1.3.8.1). Catalysed by butyryl-CoA dehydrogenase: CTC_01387, CTC_00710, CTC_02426, CTC_00477, CTC_02081.
Acetyl-CoA <=> Acetoacetyl-CoA. 2 Acetyl-CoA <=> CoA + Acetoacetyl-CoA (R00238, EC 2.3.1.9). Catalysed by acetyl-CoA C-acetyltransferase: CTC_00312.
2-Methylpropanoyl-CoA => 2-Methylprop-2-enoyl-CoA. 2-Methylpropanoyl-CoA + Acceptor <=> 2-Methylprop-2-enoyl-CoA + Reduced acceptor (R02661, EC 1.3.8.1). Catalysed by butyryl-CoA dehydrogenase: CTC_01387, CTC_00710, CTC_02426, CTC_00477, CTC_02081.
(S)-Methylmalonate semialdehyde => Methylmalonate. (S)-Methylmalonate semialdehyde + NAD+ + H2O <=> Methylmalonate + NADH + H+ (R03869, EC 1.2.1.3). Catalysed by aldehyde dehydrogenase (NAD+): ywdH (CTC_02523).
L-Valine <=> 3-Methyl-2-oxobutanoic acid. L-Valine + 2-Oxoglutarate <=> 3-Methyl-2-oxobutanoic acid + L-Glutamate (R01214, EC 2.6.1.42). Catalysed by branched-chain amino acid aminotransferase: CTC_01738.
L-Isoleucine <=> (S)-3-Methyl-2-oxopentanoic acid. L-Isoleucine + 2-Oxoglutarate <=> (S)-3-Methyl-2-oxopentanoic acid + L-Glutamate (R02199, EC 2.6.1.42). Catalysed by branched-chain amino acid aminotransferase: CTC_01738.
